One subsystem of AGORA2 Lactobacillus rhamnosus Lc 705, a genome-scale metabolic model of Lactobacillus rhamnosus Lc 705, version 2.01: 64 reactions and 52 genes.
Reactions are grouped by the subsystem they have in other AGORA2 strains.

- AMP + ATP <=> 2 ADP in the cytoplasm. Adenylate Kinase (EC 2.7.4.3), encoded by 568704.3.2286_17.peg. Rhea 12976; KEGG R00127; MetaNetX MNXR95450.
- AMP + triphosphate(5-) <=> ADP + Diphosphate in the cytoplasm. adenylate kinase (Inorganic triphosphate) (EC 2.7.4.3), encoded by LC705_RS11665 or EL173_RS12660. MetaNetX MNXR480.
- AMP + GTP <=> ADP + GDP in the cytoplasm. Adentylate Kinase (GTP) (EC 2.7.4.10, 2.7.4.4), encoded by 568704.3.2286_17.peg. MetaNetX MNXR95452.
- ATP => 3,5-cyclic AMP(1-) + Diphosphate in the cytoplasm. Adenylate Cyclase (EC 4.6.1.1), encoded by LC705_RS04440 or EL173_RS04705 or LC705_RS04440 or EL173_RS04705. Rhea 15392; KEGG R00089; MetaNetX MNXR95444.
- Adenosine + ATP => ADP + AMP + proton in the cytoplasm. Adenosine Kinase (EC 2.7.1.20, 2.7.1.74), encoded by LC705_RS08335 or coaE. Rhea 20827; KEGG R00185; MetaNetX MNXR95456.
- ADPribose + Water => AMP + 2 proton + alpha-D-Ribose 5-phosphate in the cytoplasm. ADPribose Diphosphatase (EC 3.6.1.13), encoded by EL173_RS00605 or EL173_RS14175 or EL173_RS14155 or EL173_RS14500 or EL173_RS13360 or EL173_RS11000 or LC705_RS07030 or LC705_RS06315. MetaNetX MNXR95480.
- Water + adenosine 3,5-bismonophosphate(4-) => AMP + hydrogenphosphate in the cytoplasm. 3, 5-Bisphosphate Nucleotidase (EC 3.1.3.7, 3.1.3.97), no gene assigned. Rhea 10043; KEGG R00188; MetaNetX MNXR96321.
- ATP + Cytidine => ADP + CMP + proton in the cytoplasm. ATPcytidine 5-Phosphotransferase (EC 2.7.1.213, 2.7.1.48), encoded by WP_005717254.1. Rhea 24677; KEGG R00513; MetaNetX MNXR97041.
- Cytidine + GTP => CMP + GDP + proton in the cytoplasm. cytidine kinase (GTP) (EC 2.7.1.213, 2.7.1.48), encoded by WP_005717254.1. Rhea 28165; KEGG R00517; MetaNetX MNXR97042.
- ATP + CMP <=> ADP + CDP in the cytoplasm. Cytidylate Kinase (CMP) (EC 2.7.4.14, 2.7.4.25), encoded by cmk or LC705_RS06730. Rhea 11603; KEGG R00512; MetaNetX MNXR97047.
- AMP + CTP <=> ADP + CDP in the cytoplasm. adenylate kinase (CTP), encoded by 568704.3.2286_17.peg.
- ATP + CDP <=> ADP + CTP in the cytoplasm. Nucleoside-Diphosphate Kinase (ATP:CDP) (EC 2.7.4.6), encoded by LC705_RS03445 or ndk. Rhea 25240; KEGG R00570; MetaNetX MNXR101936.
- CTP + Reduced thioredoxin => dCTP + Water + Oxidized thioredoxin in the cytoplasm. ribonucleoside-triphosphate reductase (CTP) (EC 1.17.4.2), encoded by LC705_RS00685. KEGG R02022; MetaNetX MNXR104076.
- AMP + dCTP <=> ADP + dCDP in the cytoplasm. adenylate kinase (dCTP), encoded by 568704.3.2286_17.peg.
- ATP + dCMP <=> ADP + dCDP in the cytoplasm. Cytidylate Kinase (dCMP) (EC 2.7.4.13, 2.7.4.14, 2.7.4.25), encoded by cmk or LC705_RS06730. Rhea 25097; KEGG R01665; MetaNetX MNXR97053.
- ATP + dCDP <=> ADP + dCTP in the cytoplasm. Nucleoside-Diphosphate Kinase (ATP:dCDP) (EC 2.7.4.6), encoded by LC705_RS03445 or ndk. Rhea 27681; KEGG R02326; MetaNetX MNXR101939.
- CDP + Reduced thioredoxin => dCDP + Water + Oxidized thioredoxin in the cytoplasm. Ribonucleoside-Diphosphate Reductase (CDP) (EC 1.17.4.1), encoded by LC705_RS07155 and LC705_RS03495 and LC705_RS07160. KEGG R02024; MetaNetX MNXR104064.
- 2-deoxyadenosine + Water + proton => Deoxyinosine + Ammonium in the cytoplasm. Deoxyadenosine Deaminase (EC 3.5.4.4), encoded by LC705_RS10445 or add. Rhea 28193; KEGG R02556; MetaNetX MNXR97076.
- ATP + 2-deoxyadenosine => ADP + dAMP(2-) + proton in the cytoplasm. Deoxyadenosine Kinase (EC 2.7.1.145, 2.7.1.74, 2.7.1.76), encoded by LC705_RS05955 and LC705_RS05955. Rhea 23455; KEGG R02089; MetaNetX MNXR97079.
- ATP + dAMP(2-) <=> ADP + dADP in the cytoplasm. ATP:AMP Phosphotransferase Ec:2.7.4.11, encoded by LC705_RS11665 or EL173_RS12660. MetaNetX MNXR68634.
- AMP + dATP <=> ADP + dADP in the cytoplasm. adenylate kinase (dATP), encoded by 568704.3.2286_17.peg.
- dATP + GMP <=> dADP + GDP in the cytoplasm. guanylate kinase (GMPdATP) (EC 2.7.4.8), encoded by LC705_RS09600 or LC705_RS07945 or gmk or EL173_RS10385. MetaNetX MNXR69139.
- ATP + dADP <=> ADP + dATP in the cytoplasm. Nucleoside-Diphosphate Kinase (ATP:dADP) (EC 2.7.4.6), encoded by LC705_RS03445 or ndk. Rhea 27677; KEGG R01137; MetaNetX MNXR101940.
- ATP + Deoxyuridine => ADP + dUMP + proton in the cytoplasm. Deoxyuridine Kinase (ATP:Deoxyuridine) (EC 2.7.1.145, 2.7.1.21), encoded by EL173_RS06120 or LC705_RS05715. Rhea 28209; KEGG R02099; MetaNetX MNXR97817.
- dUMP + 5,10-Methylenetetrahydrofolate => 7,8-Dihydrofolate + dTMP in the cytoplasm. Thymidylate Synthase (EC 2.1.1.45), encoded by 568704.3.1296_20.peg or 568704.3.1297_20.peg. KEGG R02101; MetaNetX MNXR104889.
- ATP + dTMP => ADP + dTDP in the cytoplasm. DTMP Kinase (EC 2.7.4.12, 2.7.4.13, 2.7.4.9), no gene assigned. Rhea 13520; KEGG R02094; MetaNetX MNXR97804.
- AMP + dTTP <=> ADP + dTDP in the cytoplasm. adenylate kinase (dTTP), encoded by 568704.3.2286_17.peg.
- ATP + dTDP <=> ADP + dTTP in the cytoplasm. Nucleoside-Diphosphate Kinase (ATP:dTDP) (EC 2.7.4.6), encoded by LC705_RS03445 or ndk. Rhea 27685; KEGG R02093; MetaNetX MNXR101937.
- ATP + dUMP <=> ADP + dUDP in the cytoplasm. ATP:dUMP Phosphotransferase (EC 3.2.1.18), encoded by gmk or EL173_RS10385 or LC705_RS09600 or LC705_RS07945. MetaNetX MNXR70065.
- AMP + dUTP <=> ADP + dUDP in the cytoplasm. adenylate kinase (dUTP), encoded by 568704.3.2286_17.peg.
- ATP + dUDP <=> ADP + dUTP in the cytoplasm. Nucleoside-Diphosphate Kinase (ATP:dUDP) (EC 2.7.4.6), encoded by LC705_RS03445 or ndk. Rhea 28585; KEGG R02331; MetaNetX MNXR101938.
- Deoxyuridine + hydrogenphosphate <=> 2-Deoxy-D-ribose 1-phosphate + uracil in the cytoplasm. Deoxyuridine Phosphorylase (EC 2.4.2.1, 2.4.2.2, 2.4.2.3, 2.4.2.4), encoded by LC705_RS01445 or WP_015764666.1 or LC705_RS10440 or deoD. Rhea 22827; KEGG R02484; MetaNetX MNXR97818.
- Guanosine + Water => Guanine + D-ribose in the cytoplasm. Guanosine ribohydrolase (EC 3.2.2.1), encoded by LC705_RS01845. MetaNetX MNXR69180.
- Water + Inosine => Hypoxanthine + D-ribose in the cytoplasm. Inosine hydrolase (EC 3.2.2.8), encoded by LC705_RS01845 or WP_005689765.1. MetaNetX MNXR69281.
- ATP + GDP <=> ADP + GTP in the cytoplasm. Nucleoside-Diphosphate Kinase (ATP:GDP) (EC 2.7.4.6), encoded by LC705_RS03445 or ndk. Rhea 27689; KEGG R00330; MetaNetX MNXR96119.
- ATP + dIDP <=> ADP + dITP(4-) in the cytoplasm. Nucleoside-Diphosphate Kinase (ATP:DIDP) (EC 2.7.4.6), encoded by ndk. Rhea 30942; KEGG R03530; MetaNetX MNXR101934.
- ATP + UDP <=> ADP + UTP in the cytoplasm. Nucleoside-Diphosphate Kinase (ATP:UDP) (EC 2.7.4.6), encoded by 568704.3.675_16.peg. Rhea 25101; KEGG R00156; MetaNetX MNXR101935.
- ATP + Ammonium + UTP => ADP + CTP + 2 proton + hydrogenphosphate in the cytoplasm. CTP Synthase (NH3) (EC 6.3.4.2), encoded by LC705_RS12090 or LC705_RS13310 or EL173_RS14450. Rhea 16600; KEGG R00571; MetaNetX MNXR96944.
- Cytidine + UTP => CMP + proton + UDP in the cytoplasm. UTPcytidine 5-phosphotransferase (EC 2.7.1.48), encoded by WP_005717254.1. MetaNetX MNXR73672.
- Reduced thioredoxin + UTP => dUTP + Water + Oxidized thioredoxin in the cytoplasm. ribonucleoside-triphosphate reductase (UTP) (EC 1.17.4.2), encoded by LC705_RS00685. KEGG R02023; MetaNetX MNXR104079.
- AMP + UTP <=> ADP + UDP in the cytoplasm. Uridine triphosphate:AMP phosphotransferase (EC 2.7.4.10), encoded by 568704.3.2286_17.peg. MetaNetX MNXR73615.
- ATP + Nucleoside phosphate <=> ADP + Nucleoside diphosphate in the cytoplasm. ATP:nucleoside-phosphate phosphotransferase, encoded by gmk or EL173_RS10385 or LC705_RS09600 or LC705_RS07945.
- Adenosine + hydrogenphosphate <=> Adenine + alpha-D-Ribose 1-phosphate in the cytoplasm. Purine-Nucleoside Phosphorylase (Adenosine) (EC 2.4.2.1), encoded by LC705_RS01445 or deoD. Rhea 27645; KEGG R01561; MetaNetX MNXR103343.
- hydrogenphosphate + xanthosine <=> alpha-D-Ribose 1-phosphate + Xanthine in the cytoplasm. Purine-Nucleoside Phosphorylase (Xanthosine) (EC 2.4.2.-, 2.4.2.1), encoded by LC705_RS01445 or deoD. Rhea 27641; KEGG R02297; MetaNetX MNXR103349.
- ADP + Reduced thioredoxin => dADP + Water + Oxidized thioredoxin in the cytoplasm. Ribonucleoside-Diphosphate Reductase (ADP) (EC 1.17.4.1), encoded by LC705_RS03495 and LC705_RS07155 and LC705_RS07160. KEGG R02017; MetaNetX MNXR104060.
- GDP + Reduced thioredoxin => dGDP + Water + Oxidized thioredoxin in the cytoplasm. Ribonucleoside-Diphosphate Reductase (GDP) (EC 1.17.4.1), encoded by LC705_RS07160 and LC705_RS03495 and LC705_RS07155. KEGG R02019; MetaNetX MNXR104062.
- AMP + dGTP <=> ADP + dGDP in the cytoplasm. adenylate kinase (dGTP), encoded by 568704.3.2286_17.peg.
- ATP + dGMP <=> ADP + dGDP in the cytoplasm. Deoxyguanylate Kinase (dGMP:ATP) (EC 2.7.4.12, 2.7.4.13, 2.7.4.8), encoded by gmk or EL173_RS10385 or LC705_RS09600 or LC705_RS07945 or gmk or EL173_RS10385 or LC705_RS09600 or LC705_RS07945. Rhea 12700; KEGG R02090; MetaNetX MNXR97320.
- ATP + dGDP <=> ADP + dGTP in the cytoplasm. Nucleoside-Diphosphate Kinase (ATP:dGDP) (EC 2.7.4.6), encoded by LC705_RS03445 or ndk. Rhea 27693; KEGG R01857; MetaNetX MNXR96118.
- Reduced thioredoxin + UDP => dUDP + Water + Oxidized thioredoxin in the cytoplasm. Ribonucleoside-Diphosphate Reductase (UDP) (EC 1.17.4.1), encoded by LC705_RS07155 and LC705_RS03495 and LC705_RS07160. KEGG R02018; MetaNetX MNXR104066.
- ATP + Reduced thioredoxin => dATP + Water + Oxidized thioredoxin in the cytoplasm. ribonucleoside-triphosphate reductase (ATP) (EC 1.17.4.2), encoded by LC705_RS00685. KEGG R02014; MetaNetX MNXR104070.
- GTP + Reduced thioredoxin => dGTP + Water + Oxidized thioredoxin in the cytoplasm. ribonucleoside-triphosphate reductase (GTP) (EC 1.17.4.2), encoded by LC705_RS00685. KEGG R02020; MetaNetX MNXR104073.
- ATP + Thymidine => ADP + dTMP + proton in the cytoplasm. Thymidine Kinase (ATP:Thymidine) (EC 2.7.1.145, 2.7.1.21), encoded by EL173_RS06120 or LC705_RS05715. KEGG R01567; MetaNetX MNXR104885.
- ATP + UMP <=> ADP + UDP in the cytoplasm. UMP Kinase (EC 2.7.4.14, 2.7.4.22, 2.7.4.4), encoded by LC705_RS11665 or EL173_RS12660 or gmk or EL173_RS10385 or LC705_RS09600 or LC705_RS07945. KEGG R00158; MetaNetX MNXR105118.
- ATP + Deoxyguanosine => ADP + dGMP + proton in the cytoplasm. ATP:Deoxyguanosine 5-Phosphotransferase (EC 2.7.1.113), encoded by (LC705_RS05955 and LC705_RS05955) or LC705_RS05955. MetaNetX MNXR1527.
- Guanosine + Water + proton <=> Ammonium + xanthosine in the cytoplasm. Guanosine Aminohydrolase (EC 3.5.4.15), encoded by hisI or LC705_RS06985. KEGG R02145; MetaNetX MNXR105466.
- Water + xanthosine => D-ribose + Xanthine in the cytoplasm. Xanthosine hydrolase (EC 3.2.2.8), encoded by LC705_RS01845. MetaNetX MNXR70077.
- L-aspartate + GTP + IMP => N6-(1,2-Dicarboxyethyl)-AMP + GDP + 2 proton + hydrogenphosphate in the cytoplasm. Adenylosuccinate Synthase (EC 6.3.4.4), encoded by 568704.3.121.peg. Rhea 15756; KEGG R01135; MetaNetX MNXR95495.
- Cytidine + ITP(3-) => CMP + proton + IDP(3-) in the cytoplasm. ITPcytidine 5-phosphotransferase (EC 2.7.4.14), encoded by cmk or LC705_RS06730. MetaNetX MNXR73711.
- ATP + IDP(3-) <=> ADP + ITP(3-) in the cytoplasm. Nucleoside-Diphosphate Kinase (ATP:IDP) (EC 2.7.4.6), encoded by LC705_RS03445 or ndk. Rhea 30350; KEGG R00722; MetaNetX MNXR101941.
- ATP + GMP <=> ADP + GDP in the cytoplasm. Guanylate Kinase (GMP:ATP) (EC 2.7.4.8), encoded by LC705_RS07945 or LC705_RS09600 or EL173_RS10385 or gmk or LC705_RS09600 or LC705_RS07945 or gmk or EL173_RS10385. Rhea 20783; KEGG R00332; MetaNetX MNXR100144.
- GMP + 2 proton + Nicotinamide adenine dinucleotide phosphate - reduced => IMP + Nicotinamide adenine dinucleotide phosphate + Ammonium in the cytoplasm. GMP Reductase (EC 1.7.1.7), encoded by 568704.3.839.peg. Rhea 17188; KEGG R01134; MetaNetX MNXR100382.
- Water + IMP + Nicotinamide adenine dinucleotide => proton + Nicotinamide adenine dinucleotide - reduced + Xanthosine 5-phosphate in the cytoplasm. IMP Dehydrogenase (EC 1.1.1.205), encoded by 568704.3.1810_19.peg or 568704.3.2059_19.peg. Rhea 11711; KEGG R01130; MetaNetX MNXR100830.
- ATP + L-glutamine + Water + Xanthosine 5-phosphate => AMP + L-glutamate + GMP + 2 proton + Diphosphate in the cytoplasm. GMP Synthase (EC 6.3.5.2), encoded by 568704.3.222_17.peg. Rhea 11683; KEGG R01231; MetaNetX MNXR100384.

Genes: 568704.3.2286_17.peg, LC705_RS11665, EL173_RS12660, LC705_RS04440, EL173_RS04705, LC705_RS08335, coaE, EL173_RS00605, EL173_RS14175, EL173_RS14155, EL173_RS14500, EL173_RS13360, EL173_RS11000, LC705_RS07030, LC705_RS06315, 568704.3.121.peg, LC705_RS12090, LC705_RS13310, EL173_RS14450, WP_005717254.1, cmk, LC705_RS06730, LC705_RS10445, add, LC705_RS05955, gmk, EL173_RS10385, LC705_RS09600, LC705_RS07945, EL173_RS06120, LC705_RS05715, LC705_RS01445, WP_015764666.1, LC705_RS10440, deoD, 568704.3.839.peg, 568704.3.222_17.peg, LC705_RS01845, 568704.3.1810_19.peg, 568704.3.2059_19.peg, WP_005689765.1, LC705_RS03445, ndk, 568704.3.675_16.peg, LC705_RS03495, LC705_RS07155, LC705_RS07160, LC705_RS00685, 568704.3.1296_20.peg, 568704.3.1297_20.peg, hisI, LC705_RS06985

Subsystem: Nucleotide interconversion